Cysteine and methionine metabolism in Fusarium graminearum
Subsystem of Fusarium_graminearum_carvefungi_52biomass_shared_interface (JorgeAEP/JorgeEspejel_MasterThesis), a genome-scale metabolic model of Fusarium graminearum. It holds 9 reactions and 11 genes.
The model file names no subsystems; reactions are grouped by the subsystem or pathway that their identifiers have in BiGG, VMH, KEGG or MetaCyc, so a group may be only a fragment of its pathway.

1. L-Cysteine:oxygen oxidoreductase (1.13.11.20) (UF00322_C)
   L-cysteine zwitterion + dioxygen -> 3-sulfino-L-alanine(1-) + H+  (cytosol)
   Genes: FGSG_13829 or XP_011327866.1

2. 3-sulfino-L-alanine:2-oxoglutarate aminotransferase (2.6.1.1) (UF01193_C)
   3-sulfino-L-alanine(1-) + 2-oxoglutarate -> 3-sulfinopyruvate + L-glutamate  (cytosol)
   Genes: FGSG_11128 or FGSG_09739

3. Acetyl-CoA:L-homoserine O-acetyltransferase (2.3.1.31) (UF00989_C)
   acetyl-CoA(4-) + L-homoserine zwitterion <-> O-acetyl-L-homoserine zwitterion + coenzyme A(4-)  (cytosol)
   Genes: XP_011324224.1

4. O-Acetyl-L-homoserine succinate-lyase (adding cysteine) (2.5.1.48) (UF01165_C)
   O-acetyl-L-homoserine zwitterion + L-cysteine zwitterion -> acetate + L-cystathionine dizwitterion + H+  (cytosol)
   Genes: XP_011327825.1

5. L-cystathionine L-homocysteine-lyase (deaminating; pyruvate-forming) (UF02151_C), EC 4.4.1.8, 4.4.1.13
   L-cystathionine dizwitterion + H2O -> ammonium + L-homocysteine zwitterion + pyruvate  (cytosol)
   Genes: XP_011317784.1

6. S-Adenosyl-L-methionine:L-homocysteine S-methyltransferase (2.1.1.10) (UF00824_C)
   S-adenosyl-L-methionine zwitterion + L-homocysteine zwitterion -> S-adenosyl-L-homocysteine zwitterion + 2 H+ + L-methionine zwitterion  (cytosol)
   Genes: FGSG_09214

7. ATP:L-methionine S-adenosyltransferase (2.5.1.6) (UF01170_C)
   ATP(4-) + H2O + L-methionine zwitterion -> S-adenosyl-L-methionine zwitterion + phosphate + diphosphate(3-)  (cytosol)
   Genes: XP_011316087.1

8. O-acetyl-L-homoserine:hydrogen sulfide S-(3-amino-3-carboxypropyl)transferase (2.5.1.49) (UF01168_C)
   O-acetyl-L-homoserine zwitterion + hydrogen sulfide -> acetate + H+ + L-homocysteine zwitterion  (cytosol)
   Genes: XP_011317217.1

9. L-cysteine hydrogen-sulfide-lyase (deaminating pyruvate-forming) (4.4.1.1) (UF02144_C)
   L-cysteine zwitterion + H2O -> hydrogen sulfide + ammonium + pyruvate  (cytosol)
   Genes: XP_011316949.1

Genes: FGSG_13829, XP_011327866.1, FGSG_09214, XP_011324224.1, XP_011327825.1, XP_011317217.1, XP_011316087.1, FGSG_11128, FGSG_09739, XP_011316949.1, XP_011317784.1